AGORA2 Blautia nov ERR1022306: Histidine metabolism
Organism: Blautia nov ERR1022306
11 reactions and 11 genes.

reaction | equation | compartment | EC | gene rule | PMID
ATP phosphoribosyltransferase | ATP + 5-Phospho-alpha-D-ribose 1-diphosphate → Diphosphate + 1-(5-Phosphoribosyl)-ATP | cytosol | 2.4.2.17 | ERR1022306.contigs.RAST.CDS.1255 or (unknown gene and ERR1022306.contigs.RAST.CDS.1256) | -
phosphoribosyl-ATP pyrophosphatase | H2O + 1-(5-Phosphoribosyl)-ATP → H+ + Diphosphate + 1-(5-Phosphoribosyl)-AMP | cytosol | 3.6.1.31 | ERR1022306.contigs.RAST.CDS.1252 and ERR1022306.contigs.RAST.CDS.1252 | -
phosphoribosyl-AMP cyclohydrolase | H2O + 1-(5-Phosphoribosyl)-AMP → 1-(5-Phosphoribosyl)-5-[(5-phosphoribosylamino)methylideneamino]imidazole-4-carboxamide | cytosol | 3.5.4.19 | ERR1022306.contigs.RAST.CDS.1252 and ERR1022306.contigs.RAST.CDS.1252 | -
1-(5-phosphoribosyl)-5-[(5-phosphoribosylamino)methylideneamino)imidazole-4-carboxamide isomerase | 1-(5-Phosphoribosyl)-5-[(5-phosphoribosylamino)methylideneamino]imidazole-4-carboxamide ⇌ 5-[(5-phospho-1-deoxyribulos-1-ylamino)methylideneamino]-1-(5-phosphoribosyl)imidazole-4-carboxamide | cytosol | 5.3.1.16 | ERR1022306.contigs.RAST.CDS.3159 or ERR1022306.contigs.RAST.CDS.1252 | -
Imidazole-glycerol-3-phosphate synthase | L-glutamine + 5-[(5-phospho-1-deoxyribulos-1-ylamino)methylideneamino]-1-(5-phosphoribosyl)imidazole-4-carboxamide → 5-Amino-1-(5-Phospho-D-ribosyl)imidazole-4-carboxamide + D-erythro-1-(Imidazol-4-yl)glycerol 3-phosphate + L-glutamate + H+ | cytosol | 2.4.2.- | ERR1022306.contigs.RAST.CDS.2818 and ERR1022306.contigs.RAST.CDS.2819 | -
imidazoleglycerol-phosphate dehydratase | D-erythro-1-(Imidazol-4-yl)glycerol 3-phosphate → H2O + 3-(Imidazol-4-yl)-2-oxopropyl phosphate | cytosol | 4.2.1.19 | ERR1022306.contigs.RAST.CDS.1253 | -
Histidinol-phosphate aminotransferase (EC 2.6.1.9) | 2-Oxoglutarate + L-Histidinol phosphate ⇌ L-glutamate + 3-(Imidazol-4-yl)-2-oxopropyl phosphate | cytosol | 2.6.1.9 | ERR1022306.contigs.RAST.CDS.644 and unknown gene | -
histidinol-phosphatase | H2O + L-Histidinol phosphate → L-Histidinol + phosphate | cytosol | 3.1.3.15 | ERR1022306.contigs.RAST.CDS.2837 | -
L-histidinol:NAD+ oxidoreductase | L-Histidinol + NAD+ ⇌ H+ + L-Histidinal + NADH | cytosol | - | ERR1022306.contigs.RAST.CDS.1254 | -
L-histidinal:NAD+ oxidoreductase | H2O + L-Histidinal + NAD+ → 2 H+ + L-histidine + NADH | cytosol | - | ERR1022306.contigs.RAST.CDS.1254 | -
Imidazole Acetaldeyde Dehydrogenase | H2O + imidazole-4-acetaldehyde + NAD+ → 2 H+ + imidazol-4-ylacetate + NADH | cytosol | 1.2.1.3 | ERR1022306.contigs.RAST.CDS.2223 | -

Genes: ERR1022306.contigs.RAST.CDS.1255, ERR1022306.contigs.RAST.CDS.1256, ERR1022306.contigs.RAST.CDS.1254, ERR1022306.contigs.RAST.CDS.2837, ERR1022306.contigs.RAST.CDS.644, ERR1022306.contigs.RAST.CDS.2818, ERR1022306.contigs.RAST.CDS.2819, ERR1022306.contigs.RAST.CDS.1253, ERR1022306.contigs.RAST.CDS.2223, ERR1022306.contigs.RAST.CDS.1252, ERR1022306.contigs.RAST.CDS.3159